eco_can_v2 (matthewmoore1/Limonene-Project): tRNA charging
Organism: Escherichia coli str. K-12 substr. MG1655
22 reactions and 24 genes.
The model file names no subsystems; reactions are grouped by the subsystem or pathway that their identifiers have in BiGG, VMH, KEGG or MetaCyc, so a group may be only a fragment of its pathway.

reaction | equation | compartment | EC | gene rule | PMID
Alanyl-tRNA synthetase | L-Alanine + ATP + tRNA(Ala) => L-Alanyl-tRNA(Ala) + AMP + Diphosphate | cytoplasm | 6.1.1.7 | alaS [b2697] | -
Arginyl-tRNA synthetase | L-Arginine + ATP + tRNA(Arg) => AMP + L-Arginyl-tRNA(Arg) + Diphosphate | cytoplasm | 6.1.1.19 | argS [b1876] | -
Asparaginyl-tRNA synthetase | L-Asparagine + ATP + tRNA(Asn) => AMP + L-Asparaginyl-tRNA(Asn) + Diphosphate | cytoplasm | 6.1.1.22 | asnS [b0930] | -
Aspartyl-tRNA synthetase | L-Aspartate + ATP + tRNA(Asp) => AMP + L-Aspartyl-tRNA(Asp) + Diphosphate | cytoplasm | 6.1.1.12, 6.1.1.23 | aspS [b1866] | -
Cysteinyl-tRNA synthetase | ATP + L-Cysteine + tRNA(Cys) => AMP + L-Cysteinyl-tRNA(Cys) + Diphosphate | cytoplasm | 6.1.1.15, 6.1.1.16 | cysS [b0526] | -
Glutaminyl-tRNA synthetase | ATP + L-Glutamine + tRNA(Gln) => AMP + L-Glutaminyl-tRNA(Gln) + Diphosphate | cytoplasm | 6.1.1.18 | glnS [b0680] | -
Glycyl-tRNA synthetase | ATP + Glycine + tRNA(Gly) => AMP + Glycyl-tRNA(Gly) + Diphosphate | cytoplasm | 6.1.1.14 | glyS [b3559] and glyQ [b3560] | -
Histidyl-tRNA synthetase | ATP + L-Histidine + tRNA(His) => AMP + L-Histidyl-tRNA(His) + Diphosphate | cytoplasm | 6.1.1.21 | hisS [b2514] | -
Isoleucyl-tRNA synthetase | ATP + L-Isoleucine + tRNA(Ile) => AMP + L-Isoleucyl-tRNA(Ile) + Diphosphate | cytoplasm | 6.1.1.5 | ileS [b0026] | -
Leucyl-tRNA synthetase | ATP + L-Leucine + tRNA(Leu) => AMP + L-Leucyl-tRNA(Leu) + Diphosphate | cytoplasm | 6.1.1.4 | leuS [b0642] | -
Lysyl-tRNA synthetase | ATP + L-Lysine + tRNA(Lys) => AMP + L-Lysine-tRNA (Lys) + Diphosphate | cytoplasm | 6.1.1.6 | lysU [b4129] or lysS [b2890] | -
Methionyl-tRNA synthetase | ATP + L-Methionine + tRNA(Met) => AMP + L-Methionyl-tRNA (Met) + Diphosphate | cytoplasm | 6.1.1.10 | metG [b2114] | -
Methionyl-tRNA formyltransferase | 10-Formyltetrahydrofolate + L-Methionyl-tRNA (Met) => N-Formylmethionyl-tRNA + H+ + 5,6,7,8-Tetrahydrofolate | cytoplasm | 2.1.2.9 | fmt [b3288] | -
Phenylalanyl-tRNA synthetase | ATP + L-Phenylalanine + tRNA(Phe) => AMP + L-Phenylalanyl-tRNA(Phe) + Diphosphate | cytoplasm | 6.1.1.20 | pheT [b1713] and pheS [b1714] | -
Prolyl-tRNA synthetase | ATP + L-Proline + tRNA(Pro) => AMP + Diphosphate + L-Prolyl-tRNA(Pro) | cytoplasm | 6.1.1.15 | proS [b0194] | -
Seryl-tRNA synthetase | ATP + L-Serine + tRNA(Ser) => AMP + Diphosphate + L-Seryl-tRNA(Ser) | cytoplasm | 6.1.1.11 | serS [b0893] | -
Seryl-tRNA synthetase (selenocystein) | ATP + L-Serine + tRNA(SeCys) => AMP + Diphosphate + L-Seryl-tRNA(Sec) | cytoplasm | 6.1.1.11 | serS [b0893] | -
selenocysteine synthase | Selenophosphate + L-Seryl-tRNA(Sec) => H+ + Phosphate + L-Selenocysteinyl-tRNA(Sec) | cytoplasm | 2.9.1.1 | selA [b3591] | -
Threonyl-tRNA synthetase | ATP + L-Threonine + tRNA(Thr) => AMP + Diphosphate + L-Threonyl-tRNA(Thr) | cytoplasm | 6.1.1.3 | thrS [b1719] | -
Tryptophanyl-tRNA synthetase | ATP + tRNA(Trp) + L-Tryptophan => AMP + Diphosphate + L-Tryptophanyl-tRNA(Trp) | cytoplasm | 6.1.1.2 | trpS [b3384] | -
tyrosyl-tRNA synthetase | ATP + tRNA(Tyr) + L-Tyrosine => AMP + Diphosphate + L-Tyrosyl-tRNA(Tyr) | cytoplasm | 6.1.1.1 | tyrS [b1637] | -
Valyl-tRNA synthetase | ATP + tRNA(Val) + L-Valine => AMP + Diphosphate + L-Valyl-tRNA(Val) | cytoplasm | 6.1.1.9 | valS [b4258] | -

Genes: alaS, argS, asnS, aspS, cysS, fmt, glnS, glyS, glyQ, hisS, ileS, leuS, lysU, lysS, metG, pheT, pheS, proS, selA, serS, thrS, trpS, tyrS, valS